Cell Envelope Biosynthesis in Rothia mucilaginosa DY 18
Subsystem of EMBL GEMs Rothia mucilaginosa DY 18, a genome-scale metabolic model of Rothia mucilaginosa DY 18. It holds 94 reactions and 28 genes.
The model file names no subsystems; reactions are grouped by the subsystem or pathway that their identifiers have in BiGG, VMH, KEGG or MetaCyc, so a group may be only a fragment of its pathway.

1. 3-oxoacyl-[acyl-carrier-protein] reductase (n-C4:0), EC 1.1.1.100
   Acetoacetyl-ACP + H+ + Nicotinamide adenine dinucleotide phosphate - reduced <-> (3R)-3-Hydroxyacyl-[acyl-carrier protein] + Nicotinamide adenine dinucleotide phosphate  (cytosol)
   Genes: WP_012903562.1

2. 3-hydroxyacyl-[acyl-carrier-protein] dehydratase (n-C4:0), EC 4.2.1.58
   (3R)-3-Hydroxyacyl-[acyl-carrier protein] -> But-2-enoyl-[acyl-carrier protein] + H2O  (cytosol)

3. Enoyl-[acyl-carrier-protein] reductase (NADH) (n-C4:0), EC 2.3.1.-
   But-2-enoyl-[acyl-carrier protein] + H+ + Nicotinamide adenine dinucleotide - reduced -> Butyryl-ACP (n-C4:0ACP) + Nicotinamide adenine dinucleotide  (cytosol)

4. 3-oxoacyl-[acyl-carrier-protein] synthase (n-C6:0), EC 2.3.1.86
   Butyryl-ACP (n-C4:0ACP) + H+ + Malonyl-[acyl-carrier protein] -> 3-Oxohexanoyl-[acyl-carrier protein] + Acyl carrier protein + CO2  (cytosol)
   Genes: WP_044150502.1

5. 3-oxoacyl-[acyl-carrier-protein] reductase (n-C6:0), EC 2.3.1.86
   3-Oxohexanoyl-[acyl-carrier protein] + H+ + Nicotinamide adenine dinucleotide phosphate - reduced <-> (R)-3-Hydroxyhexanoyl-[acyl-carrier protein] + Nicotinamide adenine dinucleotide phosphate  (cytosol)
   Genes: WP_012903562.1

6. 3-hydroxyacyl-[acyl-carrier-protein] dehydratase (n-C6:0), EC 4.2.1.59
   (R)-3-Hydroxyhexanoyl-[acyl-carrier protein] -> H2O + Trans-Hex-2-enoyl-[acyl-carrier protein]  (cytosol)

7. Enoyl-[acyl-carrier-protein] reductase (NADH) (n-C6:0), EC 2.3.1.-
   H+ + Nicotinamide adenine dinucleotide - reduced + Trans-Hex-2-enoyl-[acyl-carrier protein] -> Hexanoyl-ACP (n-C6:0ACP) + Nicotinamide adenine dinucleotide  (cytosol)

8. 3-oxoacyl-[acyl-carrier-protein] synthase (n-C8:0), EC 2.3.1.86
   H+ + Hexanoyl-ACP (n-C6:0ACP) + Malonyl-[acyl-carrier protein] -> 3-Oxooctanoyl-[acyl-carrier protein] + Acyl carrier protein + CO2  (cytosol)
   Genes: WP_044150502.1

9. 3-oxoacyl-[acyl-carrier-protein] reductase (n-C8:0), EC 2.3.1.86
   3-Oxooctanoyl-[acyl-carrier protein] + H+ + Nicotinamide adenine dinucleotide phosphate - reduced <-> (R)-3-Hydroxyoctanoyl-[acyl-carrier protein] + Nicotinamide adenine dinucleotide phosphate  (cytosol)
   Genes: WP_012903562.1

10. Acyl-[acyl-carrier-protein] synthetase (n-C14:0), EC 6.2.1.20
   Acyl carrier protein + ATP + Tetradecanoate (n-C14:0) -> AMP + Myristoyl-ACP (n-C14:0ACP) + Diphosphate  (cytosol)

11. 3-oxoacyl-[acyl-carrier-protein] synthase (n-C16:0), EC 2.3.1.86
   H+ + Malonyl-[acyl-carrier protein] + Myristoyl-ACP (n-C14:0ACP) -> 3-Oxohexadecanoyl-[acyl-carrier protein] + Acyl carrier protein + CO2  (cytosol)
   Genes: WP_044150502.1

12. 3-oxoacyl-[acyl-carrier-protein] reductase (n-C16:0), EC 2.3.1.86
   3-Oxohexadecanoyl-[acyl-carrier protein] + H+ + Nicotinamide adenine dinucleotide phosphate - reduced <-> R-3-hydroxypalmitoyl-[acyl-carrier protein] + Nicotinamide adenine dinucleotide phosphate  (cytosol)
   Genes: WP_012903562.1

13. 3-hydroxyacyl-[acyl-carrier-protein] dehydratase (n-C16:0), EC 4.2.1.59
   R-3-hydroxypalmitoyl-[acyl-carrier protein] -> H2O + Trans-Hexadec-2-enoyl-[acyl-carrier protein]  (cytosol)

14. Enoyl-[acyl-carrier-protein] reductase (NADH) (n-C16:0), EC 1.3.1.9
   H+ + Nicotinamide adenine dinucleotide - reduced + Trans-Hexadec-2-enoyl-[acyl-carrier protein] -> Nicotinamide adenine dinucleotide + Palmitoyl-ACP (n-C16:0ACP)  (cytosol)

15. 3-oxoacyl-[acyl-carrier-protein] synthase (n-C18:0), EC 2.3.1.41
   H+ + Malonyl-[acyl-carrier protein] + Palmitoyl-ACP (n-C16:0ACP) -> 3-Oxooctadecanoyl-[acyl-carrier protein] + Acyl carrier protein + CO2  (cytosol)
   Genes: WP_044150502.1

16. 3-oxoacyl-[acyl-carrier-protein] reductase (n-C18:0), EC 1.1.1.100
   3-Oxooctadecanoyl-[acyl-carrier protein] + H+ + Nicotinamide adenine dinucleotide phosphate - reduced <-> (R)-3-Hydroxyoctadecanoyl-[acyl-carrier protein] + Nicotinamide adenine dinucleotide phosphate  (cytosol)
   Genes: WP_012903562.1

17. 3-hydroxyacyl-[acyl-carrier-protein] dehydratase (n-C18:0), EC 4.2.1.61
   (R)-3-Hydroxyoctadecanoyl-[acyl-carrier protein] -> H2O + Trans-octadec-2-enoyl-[acyl-carrier protein]  (cytosol)

18. Enoyl-[acyl-carrier-protein] reductase (NADH) (n-C18:0), EC 1.3.1.9
   H+ + Nicotinamide adenine dinucleotide - reduced + Trans-octadec-2-enoyl-[acyl-carrier protein] -> Nicotinamide adenine dinucleotide + Octadecanoyl-ACP (n-C18:0ACP)  (cytosol)

19. Acyl-[acyl-carrier-protein] synthetase  (n-C14:1), EC 6.2.1.20
   Acyl carrier protein + ATP + Tetradecenoate (n-C14:1) -> AMP + Diphosphate + Cis-tetradec-7-enoyl-[acyl-carrier protein] (n-C14:1)  (cytosol)

20. 3-oxoacyl-[acyl-carrier-protein] synthase (n-C16:1), EC 2.3.1.41
   H+ + Malonyl-[acyl-carrier protein] + Cis-tetradec-7-enoyl-[acyl-carrier protein] (n-C14:1) -> 3-oxo-cis-palm-9-eoyl-[acyl-carrier protein] + Acyl carrier protein + CO2  (cytosol)
   Genes: WP_044150502.1

21. 3-oxoacyl-[acyl-carrier-protein] reductase (n-C16:1), EC 1.1.1.100
   3-oxo-cis-palm-9-eoyl-[acyl-carrier protein] + H+ + Nicotinamide adenine dinucleotide phosphate - reduced -> (R)-3-hydroxy-cis-palm-9-eoyl-[acyl-carrier protein] + Nicotinamide adenine dinucleotide phosphate  (cytosol)
   Genes: WP_012903562.1

22. 3-hydroxyacyl-[acyl-carrier-protein] dehydratase (n-C16:1), EC 4.2.1.61
   (R)-3-hydroxy-cis-palm-9-eoyl-[acyl-carrier protein] -> H2O + Trans-3-cis-9-palmitoleoyl-[acyl-carrier protein]  (cytosol)

23. Enoyl-[acyl-carrier-protein] reductase (NADPH) (n-C16:1), EC 1.3.1.10
   H+ + Nicotinamide adenine dinucleotide phosphate - reduced + Trans-3-cis-9-palmitoleoyl-[acyl-carrier protein] -> Cis-hexadec-9-enoyl-[acyl-carrier protein] (n-C16:1) + Nicotinamide adenine dinucleotide phosphate  (cytosol)

24. 3-oxoacyl-[acyl-carrier-protein] synthase (n-C18:1), EC 2.3.1.179
   H+ + Cis-hexadec-9-enoyl-[acyl-carrier protein] (n-C16:1) + Malonyl-[acyl-carrier protein] -> 3-oxo-cis-vacc-11-enoyl-[acyl-carrier protein] + Acyl carrier protein + CO2  (cytosol)
   Genes: WP_044150502.1

25. 3-oxoacyl-[acyl-carrier-protein] reductase (n-C18:1), EC 1.1.1.100
   3-oxo-cis-vacc-11-enoyl-[acyl-carrier protein] + H+ + Nicotinamide adenine dinucleotide phosphate - reduced -> (R)-3-hydroxy-cis-vacc-11-enoyl-[acyl-carrier protein] + Nicotinamide adenine dinucleotide phosphate  (cytosol)
   Genes: WP_012903562.1

26. 3-hydroxyacyl-[acyl-carrier-protein] dehydratase (n-C18:1), EC 4.2.1.61
   (R)-3-hydroxy-cis-vacc-11-enoyl-[acyl-carrier protein] -> H2O + Trans-3-cis-11-vacceoyl-[acyl-carrier protein]  (cytosol)

27. Enoyl-[acyl-carrier-protein] reductase (NADH) (n-C18:1), EC 1.3.1.9
   H+ + Nicotinamide adenine dinucleotide - reduced + Trans-3-cis-11-vacceoyl-[acyl-carrier protein] -> Nicotinamide adenine dinucleotide + Cis-octadec-11-enoyl-[acyl-carrier protein] (n-C18:1)  (cytosol)

28. Acyl-[acyl-carrier-protein] synthetase  (n-C16:0), EC 6.2.1.20
   Acyl carrier protein + ATP + Hexadecanoate (n-C16:0) -> AMP + Palmitoyl-ACP (n-C16:0ACP) + Diphosphate  (cytosol)

29. Acyl-[acyl-carrier-protein] synthetase  (n-C16:1)
   Acyl carrier protein + ATP + Hexadecenoate (n-C16:1) -> AMP + Cis-hexadec-9-enoyl-[acyl-carrier protein] (n-C16:1) + Diphosphate  (cytosol)

30. Acyl-[acyl-carrier-protein] synthetase  (n-C12:0), EC 6.2.1.
   Acyl carrier protein + ATP + Dodecanoate (n-C12:0) -> AMP + Dodecanoyl-ACP (n-C12:0ACP) + Diphosphate  (cytosol)

31. 3-oxoacyl-[acyl-carrier-protein] synthase (n-C14:0), EC 2.3.1.86
   Dodecanoyl-ACP (n-C12:0ACP) + H+ + Malonyl-[acyl-carrier protein] -> 3-Oxotetradecanoyl-[acyl-carrier protein] + Acyl carrier protein + CO2  (cytosol)
   Genes: WP_044150502.1

32. 3-oxoacyl-[acyl-carrier-protein] reductase (n-C14:0), EC 2.3.1.86
   3-Oxotetradecanoyl-[acyl-carrier protein] + H+ + Nicotinamide adenine dinucleotide phosphate - reduced <-> (R)-3-Hydroxytetradecanoyl-[acyl-carrier protein] + Nicotinamide adenine dinucleotide phosphate  (cytosol)
   Genes: WP_012903562.1

33. Acyl-[acyl-carrier-protein] synthetase  (n-C10:0), EC 6.2.1.20
   Acyl carrier protein + ATP + Decanoate (n-C10:0) -> AMP + Decanoyl-ACP (n-C10:0ACP) + Diphosphate  (cytosol)

34. 3-oxoacyl-[acyl-carrier-protein] synthase (n-C12:0), EC 2.3.1.86
   Decanoyl-ACP (n-C10:0ACP) + H+ + Malonyl-[acyl-carrier protein] -> 3-Oxododecanoyl-[acyl-carrier protein] + Acyl carrier protein + CO2  (cytosol)
   Genes: WP_044150502.1

35. 3-oxoacyl-[acyl-carrier-protein] reductase (n-C12:0), EC 2.3.1.86
   3-Oxododecanoyl-[acyl-carrier protein] + H+ + Nicotinamide adenine dinucleotide phosphate - reduced <-> (R)-3-Hydroxydodecanoyl-[acyl-carrier protein] + Nicotinamide adenine dinucleotide phosphate  (cytosol)
   Genes: WP_012903562.1

36. 3-hydroxyacyl-[acyl-carrier-protein] dehydratase (n-C12:0), EC 4.2.1.59
   (R)-3-Hydroxydodecanoyl-[acyl-carrier protein] -> H2O + Trans-Dodec-2-enoyl-[acyl-carrier protein]  (cytosol)

37. Enoyl-[acyl-carrier-protein] reductase (NADH) (n-C12:0), EC 2.3.1.-
   H+ + Nicotinamide adenine dinucleotide - reduced + Trans-Dodec-2-enoyl-[acyl-carrier protein] -> Dodecanoyl-ACP (n-C12:0ACP) + Nicotinamide adenine dinucleotide  (cytosol)

38. Acyl-[acyl-carrier-protein] synthetase  (n-C8:0), EC 6.2.1.
   Acyl carrier protein + ATP + Octanoate (n-C8:0) -> AMP + Octanoyl-ACP (n-C8:0ACP) + Diphosphate  (cytosol)

39. 3-oxoacyl-[acyl-carrier-protein] synthase (n-C10:0), EC 2.3.1.86
   H+ + Malonyl-[acyl-carrier protein] + Octanoyl-ACP (n-C8:0ACP) -> 3-Oxodecanoyl-[acyl-carrier protein] + Acyl carrier protein + CO2  (cytosol)
   Genes: WP_044150502.1

40. 3-oxoacyl-[acyl-carrier-protein] reductase (n-C10:0), EC 2.3.1.86
   3-Oxodecanoyl-[acyl-carrier protein] + H+ + Nicotinamide adenine dinucleotide phosphate - reduced <-> (R)-3-Hydroxydecanoyl-[acyl-carrier protein] + Nicotinamide adenine dinucleotide phosphate  (cytosol)
   Genes: WP_012903562.1

41. 3-hydroxyacyl-[acyl-carrier-protein] dehydratase (n-C10:0), EC 4.2.1.59
   (R)-3-Hydroxydecanoyl-[acyl-carrier protein] -> H2O + Trans-Dec-2-enoyl-[acyl-carrier protein]  (cytosol)

42. Enoyl-[acyl-carrier-protein] reductase (NADH) (n-C10:0), EC 2.3.1.-
   H+ + Nicotinamide adenine dinucleotide - reduced + Trans-Dec-2-enoyl-[acyl-carrier protein] -> Decanoyl-ACP (n-C10:0ACP) + Nicotinamide adenine dinucleotide  (cytosol)

43. D-alanine-D-alanine ligase (reversible), EC 6.3.2.4
   2 D-Alanine + ATP <-> ADP + D-Alanyl-D-alanine + H+ + Phosphate  (cytosol)
   Genes: WP_005505639.1

44. UDP-N-acetylmuramoyl-L-alanyl-D-glutamyl-meso-2,6-diaminopimeloyl-D-alanyl-D-alanine synthetase, EC 6.3.2.10
   D-Alanyl-D-alanine + ATP + UDP-N-acetylmuramoyl-L-alanyl-D-gamma-glutamyl-meso-2,6-diaminopimelate -> ADP + H+ + Phosphate + UDP-N-acetylmuramoyl-L-alanyl-D-glutamyl-meso-2,6-diaminopimeloyl-D-alanyl-D-alanine  (cytosol)
   Genes: WP_012903815.1

45. Phospho-N-acetylmuramoyl-pentapeptide-transferase (meso-2,6-diaminopimelate), EC 2.7.8.13
   Undecaprenyl phosphate + UDP-N-acetylmuramoyl-L-alanyl-D-glutamyl-meso-2,6-diaminopimeloyl-D-alanyl-D-alanine -> Undecaprenyl-diphospho-N-acetylmuramoyl-L-alanyl-D-glutamyl-meso-2,6-diaminopimeloyl-D-alanyl-D-alanine + UMP  (cytosol)
   Genes: WP_005507747.1

46. UDP-N-acetylglucosamine-N-acetylmuramyl-(pentapeptide)pyrophosphoryl-undecaprenol N-acetylglucosamine transferase, EC 2.4.1.227
   UDP-N-acetyl-D-glucosamine + Undecaprenyl-diphospho-N-acetylmuramoyl-L-alanyl-D-glutamyl-meso-2,6-diaminopimeloyl-D-alanyl-D-alanine -> H+ + Undecaprenyl-diphospho-N-acetylmuramoyl-(N-acetylglucosamine)-L-ala-D-glu-meso-2,6-diaminopimeloyl-D-ala-D-ala + UDP  (cytosol)
   Genes: WP_012903811.1 or WP_012904005.1

47. Fatty-acid-CoA ligase (decanoate transport via vectoral Co-A coupling)
   ATP [cytosol] + Coenzyme A [cytosol] + Decanoate (n-C10:0) [periplasm] + H+ [periplasm] -> AMP [cytosol] + Decanoyl-CoA (n-C10:0CoA) [cytosol] + H+ [cytosol] + Diphosphate [cytosol]
   Genes: WP_044150074.1

48. Fatty-acid-CoA thioesterase (decanoate), EC 3.1.2.2
   Decanoyl-CoA (n-C10:0CoA) + H2O -> Coenzyme A + Decanoate (n-C10:0) + H+  (cytosol)
   Genes: WP_044150352.1

49. Fatty-acid-CoA ligase (dodecanoate transport via vectoral Co-A coupling)
   ATP [cytosol] + Coenzyme A [cytosol] + Dodecanoate (n-C12:0) [periplasm] + H+ [periplasm] -> AMP [cytosol] + Dodecanoyl-CoA (n-C12:0CoA) [cytosol] + H+ [cytosol] + Diphosphate [cytosol]
   Genes: WP_044150074.1

50. Fatty-acid-CoA thioesterase (dodecanoate), EC 3.1.2.2
   Dodecanoyl-CoA (n-C12:0CoA) + H2O -> Coenzyme A + Dodecanoate (n-C12:0) + H+  (cytosol)
   Genes: WP_044150352.1

51. Fatty-acid-CoA ligase (tetradecanoate transport via vectoral Co-A coupling)
   ATP [cytosol] + Coenzyme A [cytosol] + H+ [periplasm] + Tetradecanoate (n-C14:0) [periplasm] -> AMP [cytosol] + H+ [cytosol] + Diphosphate [cytosol] + Tetradecanoyl-CoA (n-C14:0CoA) [cytosol]
   Genes: WP_044150074.1

52. Fatty-acid-CoA thioesterase (tetradecanoate), EC 3.1.2.2
   H2O + Tetradecanoyl-CoA (n-C14:0CoA) -> Coenzyme A + H+ + Tetradecanoate (n-C14:0)  (cytosol)
   Genes: WP_044150352.1

53. Fatty-acid-CoA ligase (tetradecenoate transport via vectoral Co-A coupling)
   ATP [cytosol] + Coenzyme A [cytosol] + H+ [periplasm] + Tetradecenoate (n-C14:1) [periplasm] -> AMP [cytosol] + H+ [cytosol] + Diphosphate [cytosol] + Tetradecenoyl-CoA (n-C14:1CoA) [cytosol]
   Genes: WP_044150074.1

54. Fatty-acid-CoA thioesterase (tetradecenoate)
   H2O + Tetradecenoyl-CoA (n-C14:1CoA) -> Coenzyme A + H+ + Tetradecenoate (n-C14:1)  (cytosol)
   Genes: WP_044150352.1

55. Fatty-acid-CoA ligase (hexadecanoate transport via vectoral Co-A coupling)
   ATP [cytosol] + Coenzyme A [cytosol] + H+ [periplasm] + Hexadecanoate (n-C16:0) [periplasm] -> AMP [cytosol] + H+ [cytosol] + Palmitoyl-CoA (n-C16:0CoA) [cytosol] + Diphosphate [cytosol]
   Genes: WP_044150074.1

56. Fatty-acid-CoA thioesterase (hexadecanoate), EC 3.1.2.22
   H2O + Palmitoyl-CoA (n-C16:0CoA) -> Coenzyme A + H+ + Hexadecanoate (n-C16:0)  (cytosol)
   Genes: WP_044150352.1

57. Fatty-acid-CoA ligase (hexadecenoate transport via vectoral Co-A coupling)
   ATP [cytosol] + Coenzyme A [cytosol] + H+ [periplasm] + Hexadecenoate (n-C16:1) [periplasm] -> AMP [cytosol] + H+ [cytosol] + Hexadecenoyl-CoA (n-C16:1CoA) [cytosol] + Diphosphate [cytosol]
   Genes: WP_044150074.1

58. Fatty-acid-CoA thioesterase (hexadecenoate)
   H2O + Hexadecenoyl-CoA (n-C16:1CoA) -> Coenzyme A + H+ + Hexadecenoate (n-C16:1)  (cytosol)
   Genes: WP_044150352.1

59. Fatty-acid-CoA ligase (octadecanoate transport via vectoral Co-A coupling)
   ATP [cytosol] + Coenzyme A [cytosol] + H+ [periplasm] + Octadecanoate (n-C18:0) [periplasm] -> AMP [cytosol] + H+ [cytosol] + Diphosphate [cytosol] + Stearoyl-CoA (n-C18:0CoA) [cytosol]
   Genes: WP_044150074.1

60. Fatty-acid-CoA thioesterase (octadecanoate), EC 3.1.2.2
   H2O + Stearoyl-CoA (n-C18:0CoA) -> Coenzyme A + H+ + Octadecanoate (n-C18:0)  (cytosol)
   Genes: WP_044150352.1

61. Fatty-acid-CoA ligase (octadecenoate transport via vectoral Co-A coupling)
   ATP [cytosol] + Coenzyme A [cytosol] + H+ [periplasm] + Octadecenoate (n-C18:1) [periplasm] -> AMP [cytosol] + H+ [cytosol] + Octadecenoyl-CoA (n-C18:1CoA) [cytosol] + Diphosphate [cytosol]
   Genes: WP_044150074.1

62. Fatty-acid-CoA thioesterase (octadecenoate)
   H2O + Octadecenoyl-CoA (n-C18:1CoA) -> Coenzyme A + H+ + Octadecenoate (n-C18:1)  (cytosol)
   Genes: WP_044150352.1

63. Fatty-acid-CoA ligase (hexanoate transport via vectoral Co-A coupling)
   ATP [cytosol] + Coenzyme A [cytosol] + H+ [periplasm] + Hexanoate (n-C6:0) [periplasm] -> AMP [cytosol] + H+ [cytosol] + Hexanoyl-CoA (n-C6:0CoA) [cytosol] + Diphosphate [cytosol]
   Genes: WP_044150074.1

64. Fatty-acid-CoA thioesterase (hexanoate)
   H2O + Hexanoyl-CoA (n-C6:0CoA) -> Coenzyme A + H+ + Hexanoate (n-C6:0)  (cytosol)
   Genes: WP_044150352.1

65. Fatty-acid-CoA ligase (octanoate transport via vectoral Co-A coupling)
   ATP [cytosol] + Coenzyme A [cytosol] + H+ [periplasm] + Octanoate (n-C8:0) [periplasm] -> AMP [cytosol] + H+ [cytosol] + Octanoyl-CoA (n-C8:0CoA) [cytosol] + Diphosphate [cytosol]
   Genes: WP_044150074.1

66. Fatty-acid-CoA thioesterase (octanoate)
   H2O + Octanoyl-CoA (n-C8:0CoA) -> Coenzyme A + H+ + Octanoate (n-C8:0)  (cytosol)
   Genes: WP_044150352.1

67. Glucosamine-1-phosphate N-acetyltransferase, EC 2.3.1.157
   Acetyl-CoA + D-Glucosamine 1-phosphate -> N-Acetyl-D-glucosamine 1-phosphate + Coenzyme A + H+  (cytosol)
   Genes: WP_012904033.1

68. UDP-N-acetylglucosamine diphosphorylase, EC 2.7.7.23
   N-Acetyl-D-glucosamine 1-phosphate + H+ + UTP -> Diphosphate + UDP-N-acetyl-D-glucosamine  (cytosol)
   Genes: WP_012904033.1

69. UDP-N-acetylglucosamine 1-carboxyvinyltransferase, EC 2.5.1.7
   Phosphoenolpyruvate + UDP-N-acetyl-D-glucosamine -> Phosphate + UDP-N-acetyl-3-O-(1-carboxyvinyl)-D-glucosamine  (cytosol)
   Genes: WP_012903332.1

70. UDP-N-acetylenolpyruvoylglucosamine reductase, EC 1.3.1.98
   H+ + Nicotinamide adenine dinucleotide phosphate - reduced + UDP-N-acetyl-3-O-(1-carboxyvinyl)-D-glucosamine -> Nicotinamide adenine dinucleotide phosphate + UDP-N-acetylmuramate  (cytosol)
   Genes: WP_005504826.1

71. UDP-N-acetylmuramoyl-L-alanine synthetase, EC 6.3.2.8
   L-Alanine + ATP + UDP-N-acetylmuramate -> ADP + H+ + Phosphate + UDP-N-acetylmuramoyl-L-alanine  (cytosol)
   Genes: WP_012903810.1

72. UDP-N-acetylmuramoyl-L-alanyl-D-glutamate synthetase, EC 6.3.2.9
   ATP + D-Glutamate + UDP-N-acetylmuramoyl-L-alanine -> ADP + H+ + Phosphate + UDP-N-acetylmuramoyl-L-alanyl-D-glutamate  (cytosol)
   Genes: WP_012903813.1

73. UDP-N-acetylmuramoyl-L-alanyl-D-glutamyl-meso-2,6-diaminopimelate synthetase, EC 6.3.2.13
   Meso-2,6-Diaminoheptanedioate + ATP + UDP-N-acetylmuramoyl-L-alanyl-D-glutamate -> ADP + H+ + Phosphate + UDP-N-acetylmuramoyl-L-alanyl-D-gamma-glutamyl-meso-2,6-diaminopimelate  (cytosol)
   Genes: WP_012903449.1 or WP_044150589.1

74. Alpha-D-glucose cytidylyltransferase, EC 2.7.7.33
   CTP + D-Glucose 1-phosphate + H+ <-> Diphosphate + CDP-glucose  (cytosol)

75. CDP glucose 4 6 dehydratase, EC 4.2.1.45
   CDP-glucose -> H2O + CDP-4-dehydro-6-deoxy-D-glucose  (cytosol)

76. CDP 4 dehydro 6 deoxyglucose reductase
   H+ + Nicotinamide adenine dinucleotide - reduced + CDP-4-dehydro-6-deoxy-D-glucose -> H2O + Nicotinamide adenine dinucleotide + CDP-4-dehydro-3-6-dideoxy-D-glucose  (cytosol)

77. CDP abequose synthase
   H+ + Nicotinamide adenine dinucleotide - reduced + CDP-4-dehydro-3-6-dideoxy-D-glucose -> Nicotinamide adenine dinucleotide + CDP-abequose  (cytosol)

78. Glucose-1-phosphate thymidylyltransferase, EC 2.7.7.24
   DTTP + D-Glucose 1-phosphate + H+ -> DTDPglucose + Diphosphate  (cytosol)
   Genes: WP_012903227.1 or WP_012904014.1

79. DTDPglucose 4,6-dehydratase, EC 4.2.1.46
   DTDPglucose -> DTDP-4-dehydro-6-deoxy-D-glucose + H2O  (cytosol)
   Genes: WP_005506949.1 or WP_044150294.1

80. DTDP-4-dehydrorhamnose 3,5-epimerase, EC 5.1.3.13
   DTDP-4-dehydro-6-deoxy-D-glucose -> DTDP-4-dehydro-6-deoxy-L-mannose  (cytosol)

81. DTDP-4-dehydrorhamnose reductase, EC 1.1.1.133
   DTDP-4-dehydro-6-deoxy-L-mannose + H+ + Nicotinamide adenine dinucleotide phosphate - reduced -> DTDP-L-rhamnose + Nicotinamide adenine dinucleotide phosphate  (cytosol)
   Genes: WP_012904013.1

82. UTP-glucose-1-phosphate uridylyltransferase (irreversible), EC 2.7.7.9
   D-Glucose 1-phosphate + H+ + UTP -> Diphosphate + UDPglucose  (cytosol)
   Genes: WP_012903104.1

83. Glutamine-fructose-6-phosphate transaminase, EC 2.6.1.16
   D-Fructose 6-phosphate + L-Glutamine -> D-Glucosamine 6-phosphate + L-Glutamate  (cytosol)
   Genes: WP_012903071.1

84. Phosphoglucosamine mutase, EC 5.4.2.10
   D-Glucosamine 1-phosphate <-> D-Glucosamine 6-phosphate  (cytosol)
   Genes: WP_012903068.1

85. Glutamate racemase, EC 5.1.1.3
   D-Glutamate <-> L-Glutamate  (cytosol)
   Genes: WP_012903739.1

86. Mannose-1-phosphate guanylyltransferase (GDP), EC 2.7.7.22
   GDP + H+ + D-Mannose 1-phosphate -> GDP-D-mannose + Phosphate  (cytosol)
   Genes: WP_012904083.1

87. Murein polymerizing transglycosylase
   2 Undecaprenyl-diphospho-N-acetylmuramoyl-(N-acetylglucosamine)-L-ala-D-glu-meso-2,6-diaminopimeloyl-D-ala-D-ala -> 2 H+ + Two linked disacharide pentapeptide murein units (uncrosslinked, middle of chain) + 2 Undecaprenyl diphosphate  (extracellular space)
   Genes: WP_012902917.1

88. Murein crosslinking transpeptidase 1A:(A2pm->D-ala) (periplasm)
   Two linked disacharide pentapeptide murein units (uncrosslinked, middle of chain) -> D-Alanine + Two disacharide linked murein units, pentapeptide crosslinked tetrapeptide (A2pm->D-ala) (middle of chain)  (extracellular space)
   Genes: WP_012902917.1

89. Murein crosslinking transpeptidase 1B:(A2pm->A2pm) (periplasm)
   Two linked disacharide pentapeptide murein units (uncrosslinked, middle of chain) -> D-Alanyl-D-alanine + Two disacharide linked murein units, pentapeptide corsslinked tripeptide (A2pm->A2pm) (middle of chain)  (extracellular space)
   Genes: WP_012902917.1

90. Murein polymerizing transglycosylase 2 (three linked units)
   Two linked disacharide pentapeptide murein units (uncrosslinked, middle of chain) + Undecaprenyl-diphospho-N-acetylmuramoyl-(N-acetylglucosamine)-L-ala-D-glu-meso-2,6-diaminopimeloyl-D-ala-D-ala -> H+ + Three linked disacharide pentapeptide murein units (uncrosslinked, middle of chain) + Undecaprenyl diphosphate  (extracellular space)
   Genes: WP_012902917.1

91. Murein crosslinking transpeptidase 1A:(A2pm->D-ala) (periplasm)
   Three linked disacharide pentapeptide murein units (uncrosslinked, middle of chain) -> 2 D-Alanine + Three disacharide linked murein units (pentapeptide crosslinked tetrapeptide (A2pm->D-ala) tetrapeptide corsslinked tetrapeptide (A2pm->D-ala)) (middle of chain)  (extracellular space)
   Genes: WP_012902917.1

92. O-antigen Acetyl-Transferase
   Acetyl-CoA + Undecaprenyl diphosphate galactose-rhamnose-mannose-abequose -> Coenzyme A + Undecaprenyl diphosphate galactose-rhamnose-mannose-abequose-acetyl  (cytosol)

93. Undecaprenyl-diphosphatase
   H2O + Undecaprenyl diphosphate -> H+ + Phosphate + Undecaprenyl phosphate  (cytosol)
   Genes: WP_044150432.1

94. Undecaprenyl phosphate transport (external to cytoplasm)
   Undecaprenyl phosphate [extracellular space] -> Undecaprenyl phosphate [cytosol]

Genes: WP_012903562.1, WP_044150502.1, WP_005505639.1, WP_044150352.1, WP_044150074.1, WP_012904033.1, WP_012903227.1, WP_012904014.1, WP_012903104.1, WP_012903071.1, WP_012903739.1, WP_012904083.1, WP_012902917.1, WP_005507747.1, WP_012903068.1, WP_012904013.1, WP_005506949.1, WP_044150294.1, WP_012903449.1, WP_044150589.1, WP_012903332.1, WP_012903811.1, WP_012904005.1, WP_012903813.1, WP_012903810.1, WP_005504826.1, WP_044150432.1, WP_012903815.1